One subsystem of GCF_000016525.1-checkpoint (canc1993/cheshire-gapfilling), a genome-scale metabolic model of an organism or community that the file does not name: 4 reactions.
The model file names no subsystems; reactions are grouped by the subsystem or pathway that their identifiers have in BiGG, VMH, KEGG or MetaCyc, so a group may be only a fragment of its pathway.

1. Galactosyltransferase LPS O antigen biosynthesis
   Undecaprenyl phosphate + UDPgalactose -> UMP + Undecaprenyl-diphosphate-galactose  (cytosol)

2. Rhamnosyl transferase LPS O antigen biosynthesis
   DTDP-L-rhamnose + Undecaprenyl-diphosphate-galactose -> DTDP + H+ + Undecaprenyl-diphosphate-galactose-rhamnose  (cytosol)

3. Mannosyl transferase LPS O antigen biosynthesis
   GDP-D-mannose + Undecaprenyl-diphosphate-galactose-rhamnose -> GDP + H+ + Undecaprenyl-diphosphate-galactose-rhamnose-mannose  (cytosol)

4. Abequosyl transferase LPS O antigen biosynthesis
   Undecaprenyl-diphosphate-galactose-rhamnose-mannose + CDP-abequose -> CDP + H+ + Undecaprenyl diphosphate galactose-rhamnose-mannose-abequose  (cytosol)

Subsystem: Lipopolysaccharide Biosynthesis / Recycling